One subsystem of Path2Models BMID000000141149, a genome-scale metabolic model of Streptococcus pyogenes serotype M3 (strain ATCC BAA-595 / MGAS315): 8 reactions and 6 genes.
The model assigns no subsystems; reactions are grouped by the KEGG pathway of their KEGG reaction, so a group may be only a fragment of its pathway. Arrows are two-way because the pipeline did not curate directions.

- H2O + R-S-Cysteinylglycine <=> S-alkyl-L-cysteine + glycine in the intracellular. R04951 (EC 3.4.11.1, 3.4.11.2, 3.4.11.23, 3.4.13.-), encoded by SpyM3_0875.
- H2O + L-cysteinylglycine <=> glycine + L-cysteine zwitterion in the intracellular. L-cysteinylglycine dipeptidase (EC 3.4.11.1, 3.4.11.2, 3.4.11.23, 3.4.13.-, 3.4.13.18, 3.4.13.3), encoded by SpyM3_0875.
- hexyl group + R-S-Glutathione <=> glutathione + RX in the intracellular. RX:glutathione R-transferase (EC 2.5.1.18), encoded by SpyM3_0631.
- hydrogen peroxide + 2 glutathione <=> glutathione disulfide(2-) + 2 H2O in the intracellular. glutathione:hydrogen-peroxide oxidoreductase (EC 1.11.1.9), encoded by SpyM3_0428 or MetaCyc_GJDL_484_MONOMER.
- H(+) + glutathione disulfide(2-) + NADPH <=> NADP(+) + 2 glutathione in the intracellular. glutathione:NADP+ oxidoreductase (EC 1.6.4.2, 1.8.1.7), encoded by SpyM3_0546 or MetaCyc_GJDL_604_MONOMER.
- lipid + glutathione disulfide(2-) + 2 H2O <=> alkyl hydroperoxide + 2 glutathione in the intracellular. glutathione:lipid-hydroperoxide oxidoreductase (EC 1.11.1.12), encoded by MetaCyc_GJDL_484_MONOMER.
- H(+) + 6-O-phosphono-D-glucono-1,5-lactone + NADPH <=> NADP(+) + beta-D-glucose 6-phosphate(2-) in the intracellular. D-glucose-6-phosphate:NADP+ 1-oxidoreductase (EC 1.1.1.49), no gene assigned.
- CO(2) + D-ribulose 5-phosphate(2-) + NADPH <=> 6-phosphonatooxy-D-gluconate + NADP(+) in the intracellular. 6-phospho-D-gluconate:NADP+ 2-oxidoreductase (decarboxylating) (EC 1.1.1.-, 1.1.1.44), no gene assigned.

Genes: SpyM3_0875, SpyM3_0428, MetaCyc_GJDL_484_MONOMER, SpyM3_0631, SpyM3_0546, MetaCyc_GJDL_604_MONOMER

Subsystem: Glutathione metabolism